One subsystem of Eubacterium_SEED_model (itsamit/BovineGut), a genome-scale metabolic model of an organism or community that the file does not name: 4 reactions and 3 genes.
The model file names no subsystems; reactions are grouped by the subsystem or pathway that their identifiers have in BiGG, VMH, KEGG or MetaCyc, so a group may be only a fragment of its pathway.

1. 6-Amino-2-oxohexanoate cyclation
   2-Oxo-6-aminocaproate → H2O + H+ + delta1-Piperideine-2-carboxylate  (cytosol_0)
   Genes: unknown gene

2. N2 D 1 carboxylethyl L lysine NADP plus oxidoreductase L lysine forming, EC 1.5.1.16
   H2O + NADP + Lysopine ⇌ NADPH + Pyruvate + L-Lysine + H+  (cytosol_0)
   Genes: fig|6666666.1032887.peg.3006

3. L lysine carboxy lyase cadaverine forming, EC 4.1.1.18
   L-Lysine + H+ → CO2 + Cadaverine  (cytosol_0)
   Genes: fig|6666666.1032887.peg.772 or fig|6666666.1032887.peg.2964

4. Butanoyl-CoA:(acceptor) 2,3-oxidoreductase, EC 1.3.1.44, 1.3.8.1
   H+ + Crotonyl-CoA → Butyryl-CoA + NAD  (cytosol_0)

Subsystem: Lysine degradation